One subsystem of 1520808.0 (lanl/friendlyNets), a genome-scale metabolic model of Butyrivibrio sp. INlla14: 9 reactions and 7 genes.
The model file names no subsystems; reactions are grouped by the subsystem or pathway that their identifiers have in BiGG, VMH, KEGG or MetaCyc, so a group may be only a fragment of its pathway.

1. 5-methyltetrahydrofolate:NADP+ oxidoreductase, EC 1.5.1.20
   5-Methyltetrahydrofolate + NADP ⇌ 5-10-Methylenetetrahydrofolate + NADPH + H+  (cytosol)
   Genes: SCY62197.1

2. 5,10-methylenetetrahydrofolate:NADP+ oxidoreductase, EC 1.5.1.5
   NADP + 5-10-Methylenetetrahydrofolate ⇌ 5-10-Methenyltetrahydrofolate + NADPH  (cytosol)
   Genes: SCY30996.1

3. 5,10-Methenyltetrahydrofolate 5-hydrolase(decyclizing), EC 3.5.4.9
   H2O + 5-10-Methenyltetrahydrofolate ⇌ H+ + 10-Formyltetrahydrofolate  (cytosol)
   Genes: SCY30996.1

4. rxn03005, EC 2.1.2.2
   N-Formyl-GAR + 2 H+ + Tetrahydrofolate ⇌ GAR + H2O + 5-10-Methenyltetrahydrofolate  (cytosol)
   Genes: SCY63974.1

5. S-Aminomethyldihydrolipoylprotein:(6S)-tetrahydrofolate aminomethyltransferase (ammonia-forming), EC 2.1.2.10
   H2O + 5-10-Methenyltetrahydrofolate ⇌ H+ + 5-Formyltetrahydrofolate  (cytosol)
   Genes: SCY45358.1

6. 5-Formyltetrahydrofolate cyclo-ligase (ADP-forming), EC 6.3.3.2
   5-Formyltetrahydrofolate + ATP → ADP + Phosphate + 5-10-Methenyltetrahydrofolate  (cytosol)
   Genes: SCY30700.1

7. Formate:tetrahydrofolate ligase (ADP-forming), EC 6.3.4.3
   ATP + Formate + Tetrahydrofolate → ADP + Phosphate + 10-Formyltetrahydrofolate  (cytosol)
   Genes: SCY31017.1

8. 5,6,7,8-Tetrahydrofolate:NADP+ oxidoreductase, EC 1.5.1.3
   NADP + Tetrahydrofolate ⇌ NADPH + H+ + Dihydrofolate  (cytosol)
   Genes: SCY37232.1

9. Dihydrofolate:NADP+ oxidoreductase, EC 1.5.1.3
   Dihydrofolate + NADP ⇌ Folate + NADPH + H+  (cytosol)
   Genes: SCY37232.1

Genes: SCY62197.1, SCY30996.1, SCY30700.1, SCY31017.1, SCY63974.1, SCY45358.1, SCY37232.1

Subsystem: One carbon pool by folate